One subsystem of Clostridium_sp_M62 (aitorres2/Analysis-of-Metabolic-Interactions-in-a-Synthetic-Consortium-Including-Butyrogenic-Gut-Microbes), a genome-scale metabolic model of an organism or community that the file does not name: 3 reactions and 3 genes.

1. N-Acetyl-D-glucosamine-6-phosphate amidohydrolase, EC 3.5.1.25, 3.5.1.80
   H2O + N-Acetyl-D-glucosamine 6-phosphate => Acetate + D-Glucosamine phosphate  (cytosol)
   Genes: contig_24_124472_123483

2. N-Acetyl-D-galactosamine 6-phosphate amidohydrolase, EC 3.5.1.25, 3.5.1.80
   H2O + N-Acetyl-D-galactosamine 6-phosphate <=> Acetate + D-Galactosamine 6-phosphate  (cytosol)
   Genes: contig_24_124472_123483

3. ATP:D-tagatose-6-phosphate 1-phosphotransferase, EC 2.7.1.11
   ATP + D-Tagatose 6-phosphate => H+ + ADP + D-Tagatose 1,6-biphosphate  (cytosol)
   Genes: contig_12_425148_424189 or contig_16_58514_57441

Genes: contig_24_124472_123483, contig_12_425148_424189, contig_16_58514_57441

Subsystem: D-galactosamine and N-acetyl-D-galactosamine degradation